33025.13 (emmamglass/ProbioticsAndWomensHealth): Sulfur metabolism
Organism: Phascolarctobacterium faecium
6 reactions and 5 genes.
The model file names no subsystems; reactions are grouped by the subsystem or pathway that their identifiers have in BiGG, VMH, KEGG or MetaCyc, so a group may be only a fragment of its pathway.
Gene identifiers with a prefix, such as pam:PANA_1376, appear to be sequence matches in KEGG and can belong to other species.

- Alkanesulfonate + O2 + FMNH2 <-> RCHO + H2O + FMN + Sulfite in the cytosol. alkanesulfonate, reduced-FMN:oxygen oxidoreductase (EC 1.14.14.5), encoded by pam:PANA_1376.
- HCN + H2S2O3 <-> Thiocyanate + H+ + Sulfite in the cytosol. thiosulfate:cyanide sulfurtranserase (EC 2.8.1.1), encoded by ipo:Ilyop_2771.
- 3-phosphoadenylylsulfate + trdrd <-> Adenosine 3-5-bisphosphate + H+ + Sulfite + trdox in the cytosol. Phosphoadenylyl-Sulfate Reductase (Thioredoxin) (EC 1.8.4.8), encoded by ckn:Calkro_0023.
- H2O + 3-phosphoadenylylsulfate -> Phosphate + APS in the cytosol. 3'-Phospho-5'-Adenylyl Sulfate 3'-Phosphohydrolase (EC 3.1.3.7), encoded by pfac:PFJ30894_01572 or tpt:Tpet_1197.
- 5 H2O + 8 Cytochrome c3+ + H2S2O3 <-> 2 Sulfate + 11 H+ + 8 Cytochrome c2+ in the cytosol. rxn40040_c, no gene assigned.
- H2O + Homocysteine -> NH3 + H+ + 2-Oxobutyrate + H2S in the cytosol. L-Homocysteine Hydrogen-Sulfide-Lyase (Deaminating; 2-Oxobutanoate-Forming) (EC 4.4.1.2), no gene assigned.